D-Arginine and D-ornithine metabolism in Bacillus halodurans (strain ATCC BAA-125 / DSM 18197 / FERM 7344 / JCM 9153 / C-125)
Subsystem of Path2Models BMID000000140365, a genome-scale metabolic model of Bacillus halodurans (strain ATCC BAA-125 / DSM 18197 / FERM 7344 / JCM 9153 / C-125). It holds 6 reactions and 1 gene.
The model assigns no subsystems; reactions are grouped by the KEGG pathway of their KEGG reaction, so a group may be only a fragment of its pathway. Arrows are two-way because the pipeline did not curate directions.

1. D-Arginine:2-oxoglutarate aminotransferase (MNXR15203_i), EC 2.6.1.21
   D-argininium(1+) + a 2-oxocarboxylate <-> 5-guanidino-2-oxopentanoate + a D-amino acid  (intracellular)
   Genes: BH2811

2. D-Ornithine:2-oxoglutarate aminotransferase (MNXR15056_i), EC 2.6.1.21
   D-ornithinium(1+) + a 2-oxocarboxylate <-> 5-amino-2-oxopentanoic acid zwitterion + a D-amino acid  (intracellular)
   Genes: BH2811

3. D-Ornithine:oxygen oxidoreductase (deaminating) (MNXR1771_i), EC 1.4.3.3
   NH4(+) + 5-amino-2-oxopentanoic acid zwitterion + hydrogen peroxide <-> D-ornithinium(1+) + H2O + dioxygen  (intracellular)
   Genes: BH2811

4. D-Ornithine 4,5-aminomutase (MNXR6775_i), EC 5.4.3.5
   D-ornithinium(1+) <-> (2R,4S)-2,4-diazaniumylpentanoate  (intracellular)

5. D-threo-2,4-diaminopentanoate:NADP+ oxidoreductase(deaminating) (MNXR7280_i), EC 1.2.1.12, 1.4.1.12
   H(+) + NH4(+) + 2-amino-4-oxopentanoic acid zwitterion + NADPH <-> (2R,4S)-2,4-diazaniumylpentanoate + H2O + NADP(+)  (intracellular)

6. ornithine racemase (MNXR6486_i), EC 5.1.1.10, 5.1.1.12, 5.1.1.9
   L-ornithinium(1+) <-> D-ornithinium(1+)  (intracellular)